Lactobacillus reuteri strain 482_46 (Tjmoutinho/Lactobacillus): Primary bile acid biosynthesis
Organism: Limosilactobacillus reuteri
6 reactions and 3 genes.
The model file names no subsystems; reactions are grouped by the subsystem or pathway that their identifiers have in BiGG, VMH, KEGG or MetaCyc, so a group may be only a fragment of its pathway.

reaction | equation | compartment | EC | gene rule | PMID
chenodeoxycholoyltaurine amidohydrolase | H2O + Taurochenodeoxycholate ⇌ Taurine + Chenodiol | cytosol | 3.5.1.24, 3.5.1.74 | 1598_._175_._peg_._1328 or 1598_._175_._peg_._2301 | -
Taurocholate amidohydrolase | H2O + Taurocholate ⇌ Taurine + Cholate | cytosol | 3.5.1.24 | 1598_._175_._peg_._1328 or 1598_._175_._peg_._2301 | -
Glycocholate amidohydrolase | H2O + Glycocholate ⇌ Glycine + Cholate | cytosol | 3.5.1.24 | 1598_._175_._peg_._1328 or 1598_._175_._peg_._2301 | -
Glycochenodeoxycholate amidohydrolase | H2O + Glycochenodeoxycholate ⇌ Glycine + Chenodiol | cytosol | 3.5.1.24 | 1598_._175_._peg_._1328 or 1598_._175_._peg_._2301 | -
3alpha,7alpha,12alpha,24-tetrahydroxy-5beta-cholestanoyl-CoA:NAD+ oxidoreductase | NAD + 3alpha,7alpha,12alpha,24-Tetrahydroxy-5beta-cholestanoyl-CoA ⇌ NADH + H+ + 3alpha,7alpha,12alpha-Trihydroxy-5beta-24-oxocholestanoyl-CoA | cytosol | 1.1.1.35 | 1598_._175_._peg_._588 | -
3alpha,7alpha,24-trihydroxy-5beta-cholestanoyl-CoA:NAD+ oxidoreductase | NAD + 3alpha,7alpha,24-Trihydroxy-5beta-cholestanoyl-CoA ⇌ NADH + H+ + 3alpha,7alpha-Dihydroxy-5beta-24-oxocholestanoyl-CoA | cytosol | 1.1.1.35 | 1598_._175_._peg_._588 | -

Genes: 1598_._175_._peg_._1328, 1598_._175_._peg_._2301, 1598_._175_._peg_._588